One subsystem of Path2Models BMID000000142815, a genome-scale metabolic model of Helicobacter pylori Rif1: 10 reactions and 5 genes.
The model assigns no subsystems; reactions are grouped by the KEGG pathway of their KEGG reaction, so a group may be only a fragment of its pathway. Arrows are two-way because the pipeline did not curate directions.

- H(+) + 6-O-phosphono-D-glucono-1,5-lactone + NADPH ⇌ NADP(+) + beta-D-glucose 6-phosphate(2-) in the intracellular. D-glucose-6-phosphate:NADP+ 1-oxidoreductase (EC 1.1.1.49), encoded by C695_05685.
- CO(2) + 2-oxoglutarate + NADPH ⇌ NADP(+) + isocitrate(3-) in the intracellular. Isocitrate:NADP+ oxidoreductase (decarboxylating) (EC 1.1.1.42), encoded by C695_00125.
- H(+) + 5'-S-methyl-5'-thioadenosine + spermine(4+) ⇌ spermidine(3+) + S-adenosylmethioninaminium in the intracellular. S-adenosylmethioninamine:spermidine 3-aminopropyltransferase (EC 2.5.1.16, 2.5.1.22), encoded by C695_04275.
- H(+) + spermidine(3+) + 5'-S-methyl-5'-thioadenosine ⇌ putrescine + S-adenosylmethioninaminium in the intracellular. S-adenosylmethioninamine:putrescine 3-aminopropyltransferase (EC 2.5.1.16), encoded by C695_04275.
- H(+) + 5'-S-methyl-5'-thioadenosine + aminopropylcadaverine ⇌ S-adenosylmethioninaminium + cadaverine in the intracellular. S-adenosylmethioninamine:cadaverine 3-aminopropyltransferase (EC 2.5.1.16), encoded by C695_04275.
- H2O + R-S-Glutathione ⇌ H(+) + R-S-Cysteinylglycine + L-glutamate in the intracellular. (5-Glutamyl)-peptide:amino-acid 5-glutamyltransferase (EC 2.3.2.2), encoded by C695_05775.
- H2O + R-S-Cysteinylglycine ⇌ S-alkyl-L-cysteine + glycine in the intracellular. R04951 (EC 3.4.11.1, 3.4.11.2, 3.4.11.23, 3.4.13.-), encoded by C695_02945.
- H2O + L-cysteinylglycine ⇌ glycine + L-cysteine zwitterion in the intracellular. L-cysteinylglycine dipeptidase (EC 3.4.11.1, 3.4.11.2, 3.4.11.23, 3.4.13.-, 3.4.13.18, 3.4.13.3), encoded by C695_02945.
- H2O + glutathione ⇌ L-cysteinylglycine + L-glutamate in the intracellular. glutathione gamma-glutamylaminopeptidase (EC 2.3.2.2, 3.4.11.4, 3.4.19.13), encoded by C695_05775.
- H(+) + an L-amino acid + glutathione ⇌ 5-L-glutamyl amino acid + L-cysteinylglycine in the intracellular. glutathione:L-amino-acid 5-glutamyltransferase (EC 2.3.2.2), encoded by C695_05775.

Genes: C695_05685, C695_04275, C695_05775, C695_00125, C695_02945

Subsystem: Glutathione metabolism